model1 (rafaefarrukh/BSc_Thesis): Glycine and Serine Metabolism
Organism: an organism or community that the file does not name
12 reactions and 15 genes.
The model file names no subsystems; reactions are grouped by the subsystem or pathway that their identifiers have in BiGG, VMH, KEGG or MetaCyc, so a group may be only a fragment of its pathway.

reaction | equation | compartment | EC | gene rule | PMID
4-hydroxy-L-threonine aldolase | 4-Hydroxy-L-threonine <=> Glycolaldehyde + Glycine | cytosol | - | MPDKNC_01010 | -
Glycine hydroxymethyltransferase, reversible | L-Serine + 5,6,7,8-Tetrahydrofolate <=> Glycine + H2O + 5,10-Methylenetetrahydrofolate | cytosol | 2.1.2.1 | MPDKNC_04142 | -
Glycine C-acetyltransferase | Acetyl-CoA + Glycine <=> L-2-Amino-3-oxobutanoate + CoA | cytosol | 2.3.1.29, 2.3.1.37 | MPDKNC_04241 | -
D-serine dehydrogenase | NADP+ + D-Serine <=> 2-Aminomalonate semialdehyde + H+ + NADPH | cytosol | - | MPDKNC_04012 | -
L-serine dehydrogenase | NADP+ + L-Serine <=> 2-Aminomalonate semialdehyde + H+ + NADPH | cytosol | 1.1.1.276 | MPDKNC_02389 or MPDKNC_04012 | -
Homoserine dehydrogenase  NADH   irreversible | L-Aspartate 4-semialdehyde + H+ + NADH => L-Homoserine + NAD+ | cytosol | 1.1.1.3 | MPDKNC_03560 | - Closed in the default model.
Phosphoglycerate dehydrogenase | 3-Phospho-D-glycerate + NAD+ => 3-Phosphohydroxypyruvate + H+ + NADH | cytosol | 1.1.1.95 | MPDKNC_03752 | -
Phosphoserine transaminase | 3-Phosphohydroxypyruvate + L-Glutamate => 2-Oxoglutarate + O-Phospho-L-serine | cytosol | 2.6.1.52 | MPDKNC_03753 | -
Phosphoserine phosphatase (L-serine) | H2O + O-Phospho-L-serine => Phosphate + L-Serine | cytosol | 3.1.3.3 | MPDKNC_00346 | -
L-serine deaminase | L-Serine => Ammonium + Pyruvate | cytosol | 4.3.1.15, 4.3.1.17, 4.3.1.19 | MPDKNC_00560 or (MPDKNC_01995 and MPDKNC_01996) | -
S-2-hydroxyglutarate oxidase | (S)-2-Hydroxyglutarate + O2 => 2-Oxoglutarate + Hydrogen peroxide | cytosol | - | MPDKNC_01470 | -
L-threonine dehydrogenase | NAD+ + L-Threonine => L-2-Amino-3-oxobutanoate + H+ + NADH | cytosol | 1.1.1.103 | MPDKNC_01189 or MPDKNC_04240 | -